Reactions with no subsystem in an organism or community that the file does not name (part 69 of 113)
Subsystem of modelKMX_BGL (edkerk/pcSecYeastSpecies), a genome-scale metabolic model of an organism or community that the file does not name. It holds 17128 reactions and 738 genes.

- KLMA 60556 translocate 1 -> KLMA 60556 translocate 2 in the cytoplasm. KLMA_60556 signal peptide recognition, no gene assigned.
- 2 H2O + 2 GTP + KLMA 60556 translocate 2 -> H+ + 2 phosphate + 2 GDP + KLMA 60556 translocate 3 in the cytoplasm. Biding of KLMA_60556-SRPC-SRC to the translocator SEC61C SRCPC and SRC dissociation, no gene assigned.
- 2 H2O + 2 GTP + KLMA 60556 translocate 2 -> H+ + 2 phosphate + 2 GDP + KLMA 60556 translocate 3 in the cytoplasm. Biding of KLMA_60556-SRPC-SRC to the translocator SEC61C alternative SRCPC and SRC dissociation, no gene assigned.
- KLMA 60558 peptide -> KLMA 60558 translocate 1 in the cytoplasm. KLMA_60558 signal peptide recognition, no gene assigned.
- KLMA 60558 translocate 1 -> KLMA 60558 translocate 2 in the cytoplasm. KLMA_60558 signal peptide recognition, no gene assigned.
- 2 H2O + 2 GTP + KLMA 60558 translocate 2 -> H+ + 2 phosphate + 2 GDP + KLMA 60558 translocate 3 in the cytoplasm. Biding of KLMA_60558-SRPC-SRC to the translocator SEC61C SRCPC and SRC dissociation, no gene assigned.
- 2 H2O + 2 GTP + KLMA 60558 translocate 2 -> H+ + 2 phosphate + 2 GDP + KLMA 60558 translocate 3 in the cytoplasm. Biding of KLMA_60558-SRPC-SRC to the translocator SEC61C alternative SRCPC and SRC dissociation, no gene assigned.
- KLMA 70001 peptide -> KLMA 70001 translocate 1 in the cytoplasm. KLMA_70001 signal peptide recognition, no gene assigned.
- KLMA 70001 translocate 1 -> KLMA 70001 translocate 2 in the cytoplasm. KLMA_70001 signal peptide recognition, no gene assigned.
- 2 H2O + 2 GTP + KLMA 70001 translocate 2 -> H+ + 2 phosphate + 2 GDP + KLMA 70001 translocate 3 in the cytoplasm. Biding of KLMA_70001-SRPC-SRC to the translocator SEC61C SRCPC and SRC dissociation, no gene assigned.
- 2 H2O + 2 GTP + KLMA 70001 translocate 2 -> H+ + 2 phosphate + 2 GDP + KLMA 70001 translocate 3 in the cytoplasm. Biding of KLMA_70001-SRPC-SRC to the translocator SEC61C alternative SRCPC and SRC dissociation, no gene assigned.
- KLMA 70003 peptide -> KLMA 70003 translocate 1 in the cytoplasm. KLMA_70003 signal peptide recognition, no gene assigned.
- KLMA 70003 translocate 1 -> KLMA 70003 translocate 2 in the cytoplasm. KLMA_70003 signal peptide recognition, no gene assigned.
- 2 H2O + 2 GTP + KLMA 70003 translocate 2 -> H+ + 2 phosphate + 2 GDP + KLMA 70003 translocate 3 in the cytoplasm. Biding of KLMA_70003-SRPC-SRC to the translocator SEC61C SRCPC and SRC dissociation, no gene assigned.
- 2 H2O + 2 GTP + KLMA 70003 translocate 2 -> H+ + 2 phosphate + 2 GDP + KLMA 70003 translocate 3 in the cytoplasm. Biding of KLMA_70003-SRPC-SRC to the translocator SEC61C alternative SRCPC and SRC dissociation, no gene assigned.
- KLMA 70007 peptide -> KLMA 70007 translocate 1 in the cytoplasm. KLMA_70007_Post_translation_PSTA_sec_RAC_complex, no gene assigned.
- ATP + H2O + KLMA 70007 translocate 1 -> H+ + ADP + phosphate + KLMA 70007 translocate 2 in the cytoplasm. KLMA_70007_Post_translation_PSTA_sec_Ssa1_Ydj1_Snl1_complex, no gene assigned.
- KLMA 70007 translocate 2 -> KLMA 70007 translocate 3 in the cytoplasm. KLMA_70007_Post_translation_PSTA_sec_SEC61SEC63C_complex, no gene assigned.
- KLMA 70014 peptide -> KLMA 70014 folding in the cytoplasm. KLMA_70014 folding into c, no gene assigned.
- KLMA 70014 folding -> KLMA 70014 misfolding in the cytoplasm. KLMA_70014 Misfolding, no gene assigned.
- KLMA 70014 misfolding -> KLMA 70014 subunit in the cytoplasm. KLMA_70014 Misfolding, no gene assigned.
- 1045 ATP + 1045 H2O + KLMA 70014 subunit -> 1045 H+ + 1045 ADP + 1045 phosphate + 28 L-glycine + 74 L-serine + 50 L-glutamate + 33 L-glutamine + 59 L-aspartate + 37 L-alanine + 47 L-asparagine + 41 L-arginine + 35 L-threonine + 7 L-cysteine + 9 L-tryptophan + 14 L-methionine + 73 L-leucine + 42 L-valine + 45 L-isoleucine + 56 L-lysine + 46 L-proline + 33 L-histidine + 32 L-phenylalanine + 44 L-tyrosine in the cytoplasm. r_KLMA_70014_subunit_degradation, no gene assigned.
- KLMA 70017 peptide -> KLMA 70017 folding in the cytoplasm. KLMA_70017 folding into c, no gene assigned.
- KLMA 70017 folding -> KLMA 70017 misfolding in the cytoplasm. KLMA_70017 Misfolding, no gene assigned.
- KLMA 70017 misfolding -> KLMA 70017 subunit in the cytoplasm. KLMA_70017 Misfolding, no gene assigned.
- 1420 ATP + 1420 H2O + KLMA 70017 subunit -> 1420 H+ + 1420 ADP + 1420 phosphate + 55 L-glycine + 62 L-serine + 98 L-glutamate + 35 L-glutamine + 69 L-aspartate + 83 L-alanine + 43 L-asparagine + 41 L-arginine + 55 L-threonine + 13 L-cysteine + 13 L-tryptophan + 27 L-methionine + 83 L-leucine + 63 L-valine + 71 L-isoleucine + 104 L-lysine + 50 L-proline + 17 L-histidine + 53 L-phenylalanine + 59 L-tyrosine in the cytoplasm. r_KLMA_70017_subunit_degradation, no gene assigned.
- KLMA 70034 peptide -> KLMA 70034 folding in the cytoplasm. KLMA_70034 folding into c, no gene assigned.
- KLMA 70034 folding -> KLMA 70034 misfolding in the cytoplasm. KLMA_70034 Misfolding, no gene assigned.
- KLMA 70034 misfolding -> KLMA 70034 subunit in the cytoplasm. KLMA_70034 Misfolding, no gene assigned.
- 330 ATP + 330 H2O + KLMA 70034 subunit -> 330 H+ + 330 ADP + 330 phosphate + 19 L-glycine + 14 L-serine + 21 L-glutamate + 10 L-glutamine + 19 L-aspartate + 13 L-alanine + 9 L-asparagine + 12 L-arginine + 15 L-threonine + L-cysteine + 2 L-tryptophan + 3 L-methionine + 25 L-leucine + 15 L-valine + 15 L-isoleucine + 21 L-lysine + 9 L-proline + 4 L-histidine + 19 L-phenylalanine + 9 L-tyrosine in the cytoplasm. r_KLMA_70034_subunit_degradation, no gene assigned.
- KLMA 70044 peptide -> KLMA 70044 folding in the cytoplasm. KLMA_70044 folding into c, no gene assigned.
- KLMA 70044 folding -> KLMA 70044 misfolding in the cytoplasm. KLMA_70044 Misfolding, no gene assigned.
- KLMA 70044 misfolding -> KLMA 70044 subunit in the cytoplasm. KLMA_70044 Misfolding, no gene assigned.
- 460 ATP + 460 H2O + KLMA 70044 subunit -> 460 H+ + 460 ADP + 460 phosphate + 35 L-glycine + 16 L-serine + 25 L-glutamate + 5 L-glutamine + 22 L-aspartate + 24 L-alanine + 12 L-asparagine + 10 L-arginine + 17 L-threonine + 5 L-cysteine + 5 L-methionine + 20 L-leucine + 47 L-valine + 24 L-isoleucine + 30 L-lysine + 17 L-proline + 12 L-histidine + 16 L-phenylalanine + 13 L-tyrosine in the cytoplasm. r_KLMA_70044_subunit_degradation, no gene assigned.
- KLMA 70045 peptide -> KLMA 70045 translocate 1 in the cytoplasm. KLMA_70045 signal peptide recognition, no gene assigned.
- KLMA 70045 translocate 1 -> KLMA 70045 translocate 2 in the cytoplasm. KLMA_70045 signal peptide recognition, no gene assigned.
- 2 H2O + 2 GTP + KLMA 70045 translocate 2 -> H+ + 2 phosphate + 2 GDP + KLMA 70045 translocate 3 in the cytoplasm. Biding of KLMA_70045-SRPC-SRC to the translocator SEC61C SRCPC and SRC dissociation, no gene assigned.
- 2 H2O + 2 GTP + KLMA 70045 translocate 2 -> H+ + 2 phosphate + 2 GDP + KLMA 70045 translocate 3 in the cytoplasm. Biding of KLMA_70045-SRPC-SRC to the translocator SEC61C alternative SRCPC and SRC dissociation, no gene assigned.
- KLMA 70050 peptide -> KLMA 70050 translocate 1 in the cytoplasm. KLMA_70050 signal peptide recognition, no gene assigned.
- KLMA 70050 translocate 1 -> KLMA 70050 translocate 2 in the cytoplasm. KLMA_70050 signal peptide recognition, no gene assigned.
- 2 H2O + 2 GTP + KLMA 70050 translocate 2 -> H+ + 2 phosphate + 2 GDP + KLMA 70050 translocate 3 in the cytoplasm. Biding of KLMA_70050-SRPC-SRC to the translocator SEC61C SRCPC and SRC dissociation, no gene assigned.
- 2 H2O + 2 GTP + KLMA 70050 translocate 2 -> H+ + 2 phosphate + 2 GDP + KLMA 70050 translocate 3 in the cytoplasm. Biding of KLMA_70050-SRPC-SRC to the translocator SEC61C alternative SRCPC and SRC dissociation, no gene assigned.
- KLMA 70082 peptide -> KLMA 70082 folding in the cytoplasm. KLMA_70082 folding into c, no gene assigned.
- KLMA 70082 folding -> KLMA 70082 misfolding in the cytoplasm. KLMA_70082 Misfolding, no gene assigned.
- KLMA 70082 misfolding -> KLMA 70082 subunit in the cytoplasm. KLMA_70082 Misfolding, no gene assigned.
- 469 ATP + 469 H2O + KLMA 70082 subunit -> 469 H+ + 469 ADP + 469 phosphate + 30 L-glycine + 21 L-serine + 26 L-glutamate + 2 L-glutamine + 20 L-aspartate + 20 L-alanine + 18 L-asparagine + 10 L-arginine + 19 L-threonine + L-cysteine + 3 L-tryptophan + 6 L-methionine + 35 L-leucine + 43 L-valine + 29 L-isoleucine + 29 L-lysine + 22 L-proline + 6 L-histidine + 11 L-phenylalanine + 11 L-tyrosine in the cytoplasm. r_KLMA_70082_subunit_degradation, no gene assigned.
- KLMA 70083 peptide -> KLMA 70083 translocate 1 in the cytoplasm. KLMA_70083_Post_translation_PSTA_sec_RAC_complex, no gene assigned.
- ATP + H2O + KLMA 70083 translocate 1 -> H+ + ADP + phosphate + KLMA 70083 translocate 2 in the cytoplasm. KLMA_70083_Post_translation_PSTA_sec_Ssa1_Ydj1_Snl1_complex, no gene assigned.
- KLMA 70083 translocate 2 -> KLMA 70083 translocate 3 in the cytoplasm. KLMA_70083_Post_translation_PSTA_sec_SEC61SEC63C_complex, no gene assigned.
- KLMA 70086 peptide -> KLMA 70086 translocate 1 in the cytoplasm. KLMA_70086 signal peptide recognition, no gene assigned.
- KLMA 70086 translocate 1 -> KLMA 70086 translocate 2 in the cytoplasm. KLMA_70086 signal peptide recognition, no gene assigned.
- 2 H2O + 2 GTP + KLMA 70086 translocate 2 -> H+ + 2 phosphate + 2 GDP + KLMA 70086 translocate 3 in the cytoplasm. Biding of KLMA_70086-SRPC-SRC to the translocator SEC61C SRCPC and SRC dissociation, no gene assigned.
- 2 H2O + 2 GTP + KLMA 70086 translocate 2 -> H+ + 2 phosphate + 2 GDP + KLMA 70086 translocate 3 in the cytoplasm. Biding of KLMA_70086-SRPC-SRC to the translocator SEC61C alternative SRCPC and SRC dissociation, no gene assigned.
- KLMA 70102 peptide -> KLMA 70102 folding in the cytoplasm. KLMA_70102 folding into c, no gene assigned.
- KLMA 70102 folding -> KLMA 70102 misfolding in the cytoplasm. KLMA_70102 Misfolding, no gene assigned.
- KLMA 70102 misfolding -> KLMA 70102 subunit in the cytoplasm. KLMA_70102 Misfolding, no gene assigned.
- 828 ATP + 828 H2O + KLMA 70102 subunit -> 828 H+ + 828 ADP + 828 phosphate + 25 L-glycine + 59 L-serine + 33 L-glutamate + 20 L-glutamine + 42 L-aspartate + 25 L-alanine + 48 L-asparagine + 34 L-arginine + 42 L-threonine + 10 L-cysteine + 15 L-tryptophan + 15 L-methionine + 57 L-leucine + 35 L-valine + 35 L-isoleucine + 42 L-lysine + 21 L-proline + 18 L-histidine + 32 L-phenylalanine + 30 L-tyrosine in the cytoplasm. r_KLMA_70102_subunit_degradation, no gene assigned.
- KLMA 70104 peptide -> KLMA 70104 translocate 1 in the cytoplasm. KLMA_70104 signal peptide recognition, no gene assigned.
- KLMA 70104 translocate 1 -> KLMA 70104 translocate 2 in the cytoplasm. KLMA_70104 signal peptide recognition, no gene assigned.
- 2 H2O + 2 GTP + KLMA 70104 translocate 2 -> H+ + 2 phosphate + 2 GDP + KLMA 70104 translocate 3 in the cytoplasm. Biding of KLMA_70104-SRPC-SRC to the translocator SEC61C SRCPC and SRC dissociation, no gene assigned.
- 2 H2O + 2 GTP + KLMA 70104 translocate 2 -> H+ + 2 phosphate + 2 GDP + KLMA 70104 translocate 3 in the cytoplasm. Biding of KLMA_70104-SRPC-SRC to the translocator SEC61C alternative SRCPC and SRC dissociation, no gene assigned.
- KLMA 70123 peptide -> KLMA 70123 folding in the cytoplasm. KLMA_70123 folding into c, no gene assigned.
- KLMA 70123 folding -> KLMA 70123 misfolding in the cytoplasm. KLMA_70123 Misfolding, no gene assigned.
- KLMA 70123 misfolding -> KLMA 70123 subunit in the cytoplasm. KLMA_70123 Misfolding, no gene assigned.
- 479 ATP + 479 H2O + KLMA 70123 subunit -> 479 H+ + 479 ADP + 479 phosphate + 35 L-glycine + 21 L-serine + 30 L-glutamate + 10 L-glutamine + 20 L-aspartate + 29 L-alanine + 18 L-asparagine + 20 L-arginine + 16 L-threonine + 6 L-cysteine + 8 L-tryptophan + 10 L-methionine + 21 L-leucine + 23 L-valine + 20 L-isoleucine + 22 L-lysine + 18 L-proline + 11 L-histidine + 14 L-phenylalanine + 18 L-tyrosine in the cytoplasm. r_KLMA_70123_subunit_degradation, no gene assigned.
- KLMA 70127 peptide -> KLMA 70127 folding in the cytoplasm. KLMA_70127 folding into c, no gene assigned.
- KLMA 70127 folding -> KLMA 70127 misfolding in the cytoplasm. KLMA_70127 Misfolding, no gene assigned.
- KLMA 70127 misfolding -> KLMA 70127 subunit in the cytoplasm. KLMA_70127 Misfolding, no gene assigned.
- 674 ATP + 674 H2O + KLMA 70127 subunit -> 674 H+ + 674 ADP + 674 phosphate + 41 L-glycine + 32 L-serine + 44 L-glutamate + 17 L-glutamine + 33 L-aspartate + 42 L-alanine + 19 L-asparagine + 22 L-arginine + 24 L-threonine + 4 L-cysteine + 4 L-tryptophan + 11 L-methionine + 44 L-leucine + 37 L-valine + 33 L-isoleucine + 51 L-lysine + 19 L-proline + 5 L-histidine + 18 L-phenylalanine + 20 L-tyrosine in the cytoplasm. r_KLMA_70127_subunit_degradation, no gene assigned.
- KLMA 70145 peptide -> KLMA 70145 translocate 1 in the cytoplasm. KLMA_70145_Post_translation_PSTA_sec_RAC_complex, no gene assigned.
- ATP + H2O + KLMA 70145 translocate 1 -> H+ + ADP + phosphate + KLMA 70145 translocate 2 in the cytoplasm. KLMA_70145_Post_translation_PSTA_sec_Ssa1_Ydj1_Snl1_complex, no gene assigned.
- KLMA 70145 translocate 2 -> KLMA 70145 translocate 3 in the cytoplasm. KLMA_70145_Post_translation_PSTA_sec_SEC61SEC63C_complex, no gene assigned.
- KLMA 70152 peptide -> KLMA 70152 translocate 1 in the cytoplasm. KLMA_70152 signal peptide recognition, no gene assigned.
- KLMA 70152 translocate 1 -> KLMA 70152 translocate 2 in the cytoplasm. KLMA_70152 signal peptide recognition, no gene assigned.
- 2 H2O + 2 GTP + KLMA 70152 translocate 2 -> H+ + 2 phosphate + 2 GDP + KLMA 70152 translocate 3 in the cytoplasm. Biding of KLMA_70152-SRPC-SRC to the translocator SEC61C SRCPC and SRC dissociation, no gene assigned.
- 2 H2O + 2 GTP + KLMA 70152 translocate 2 -> H+ + 2 phosphate + 2 GDP + KLMA 70152 translocate 3 in the cytoplasm. Biding of KLMA_70152-SRPC-SRC to the translocator SEC61C alternative SRCPC and SRC dissociation, no gene assigned.
- KLMA 70159 peptide -> KLMA 70159 folding in the cytoplasm. KLMA_70159 folding into c, no gene assigned.
- KLMA 70159 folding -> KLMA 70159 misfolding in the cytoplasm. KLMA_70159 Misfolding, no gene assigned.
- KLMA 70159 misfolding -> KLMA 70159 subunit in the cytoplasm. KLMA_70159 Misfolding, no gene assigned.
- 600 ATP + 600 H2O + KLMA 70159 subunit -> 600 H+ + 600 ADP + 600 phosphate + 19 L-glycine + 57 L-serine + 27 L-glutamate + 18 L-glutamine + 27 L-aspartate + 25 L-alanine + 35 L-asparagine + 25 L-arginine + 38 L-threonine + 7 L-cysteine + L-tryptophan + 8 L-methionine + 34 L-leucine + 17 L-valine + 22 L-isoleucine + 24 L-lysine + 12 L-proline + 17 L-histidine + 27 L-phenylalanine + 23 L-tyrosine in the cytoplasm. r_KLMA_70159_subunit_degradation, no gene assigned.
- KLMA 70162 peptide -> KLMA 70162 folding in the cytoplasm. KLMA_70162 folding into c, no gene assigned.
- KLMA 70162 folding -> KLMA 70162 misfolding in the cytoplasm. KLMA_70162 Misfolding, no gene assigned.
- KLMA 70162 misfolding -> KLMA 70162 subunit in the cytoplasm. KLMA_70162 Misfolding, no gene assigned.
- 404 ATP + 404 H2O + KLMA 70162 subunit -> 404 H+ + 404 ADP + 404 phosphate + 15 L-glycine + 21 L-serine + 20 L-glutamate + 13 L-glutamine + 23 L-aspartate + 14 L-alanine + 14 L-asparagine + 14 L-arginine + 18 L-threonine + 8 L-cysteine + 5 L-tryptophan + 5 L-methionine + 27 L-leucine + 23 L-valine + 19 L-isoleucine + 23 L-lysine + 14 L-proline + 6 L-histidine + 15 L-phenylalanine + 15 L-tyrosine in the cytoplasm. r_KLMA_70162_subunit_degradation, no gene assigned.
- KLMA 70170 peptide -> KLMA 70170 folding in the cytoplasm. KLMA_70170 folding into c, no gene assigned.
- KLMA 70170 folding -> KLMA 70170 misfolding in the cytoplasm. KLMA_70170 Misfolding, no gene assigned.
- KLMA 70170 misfolding -> KLMA 70170 subunit in the cytoplasm. KLMA_70170 Misfolding, no gene assigned.
- 1142 ATP + 1142 H2O + KLMA 70170 subunit -> 1142 H+ + 1142 ADP + 1142 phosphate + 46 L-glycine + 59 L-serine + 59 L-glutamate + 31 L-glutamine + 52 L-aspartate + 68 L-alanine + 47 L-asparagine + 44 L-arginine + 55 L-threonine + 13 L-cysteine + 11 L-tryptophan + 27 L-methionine + 65 L-leucine + 48 L-valine + 67 L-isoleucine + 53 L-lysine + 44 L-proline + 21 L-histidine + 33 L-phenylalanine + 37 L-tyrosine in the cytoplasm. r_KLMA_70170_subunit_degradation, no gene assigned.
- KLMA 70179 peptide -> KLMA 70179 folding in the cytoplasm. KLMA_70179 folding into c, no gene assigned.
- KLMA 70179 folding -> KLMA 70179 misfolding in the cytoplasm. KLMA_70179 Misfolding, no gene assigned.
- KLMA 70179 misfolding -> KLMA 70179 subunit in the cytoplasm. KLMA_70179 Misfolding, no gene assigned.
- 720 ATP + 720 H2O + KLMA 70179 subunit -> 720 H+ + 720 ADP + 720 phosphate + 41 L-glycine + 38 L-serine + 39 L-glutamate + 28 L-glutamine + 31 L-aspartate + 56 L-alanine + 16 L-asparagine + 20 L-arginine + 32 L-threonine + 7 L-cysteine + 12 L-tryptophan + 16 L-methionine + 45 L-leucine + 30 L-valine + 30 L-isoleucine + 41 L-lysine + 20 L-proline + 12 L-histidine + 20 L-phenylalanine + 21 L-tyrosine in the cytoplasm. r_KLMA_70179_subunit_degradation, no gene assigned.
- KLMA 70183 peptide -> KLMA 70183 folding in the cytoplasm. KLMA_70183 folding into c, no gene assigned.
- KLMA 70183 folding -> KLMA 70183 misfolding in the cytoplasm. KLMA_70183 Misfolding, no gene assigned.
- KLMA 70183 misfolding -> KLMA 70183 subunit in the cytoplasm. KLMA_70183 Misfolding, no gene assigned.
- 322 ATP + 322 H2O + KLMA 70183 subunit -> 322 H+ + 322 ADP + 322 phosphate + 18 L-glycine + 8 L-serine + 18 L-glutamate + 2 L-glutamine + 19 L-aspartate + 29 L-alanine + 9 L-asparagine + 6 L-arginine + 10 L-threonine + 3 L-cysteine + 5 L-tryptophan + 3 L-methionine + 16 L-leucine + 15 L-valine + 21 L-isoleucine + 23 L-lysine + 14 L-proline + 7 L-histidine + 14 L-phenylalanine + 9 L-tyrosine in the cytoplasm. r_KLMA_70183_subunit_degradation, no gene assigned.
- KLMA 70185 peptide -> KLMA 70185 translocate 1 in the cytoplasm. KLMA_70185 signal peptide recognition, no gene assigned.
- KLMA 70185 translocate 1 -> KLMA 70185 translocate 2 in the cytoplasm. KLMA_70185 signal peptide recognition, no gene assigned.
- 2 H2O + 2 GTP + KLMA 70185 translocate 2 -> H+ + 2 phosphate + 2 GDP + KLMA 70185 translocate 3 in the cytoplasm. Biding of KLMA_70185-SRPC-SRC to the translocator SEC61C SRCPC and SRC dissociation, no gene assigned.
- 2 H2O + 2 GTP + KLMA 70185 translocate 2 -> H+ + 2 phosphate + 2 GDP + KLMA 70185 translocate 3 in the cytoplasm. Biding of KLMA_70185-SRPC-SRC to the translocator SEC61C alternative SRCPC and SRC dissociation, no gene assigned.
- KLMA 70186 peptide -> KLMA 70186 translocate 1 in the cytoplasm. KLMA_70186_Post_translation_PSTA_sec_RAC_complex, no gene assigned.
- ATP + H2O + KLMA 70186 translocate 1 -> H+ + ADP + phosphate + KLMA 70186 translocate 2 in the cytoplasm. KLMA_70186_Post_translation_PSTA_sec_Ssa1_Ydj1_Snl1_complex, no gene assigned.
- KLMA 70186 translocate 2 -> KLMA 70186 translocate 3 in the cytoplasm. KLMA_70186_Post_translation_PSTA_sec_SEC61SEC63C_complex, no gene assigned.
- KLMA 70191 peptide -> KLMA 70191 translocate 1 in the cytoplasm. KLMA_70191 signal peptide recognition, no gene assigned.
- KLMA 70191 translocate 1 -> KLMA 70191 translocate 2 in the cytoplasm. KLMA_70191 signal peptide recognition, no gene assigned.
- 2 H2O + 2 GTP + KLMA 70191 translocate 2 -> H+ + 2 phosphate + 2 GDP + KLMA 70191 translocate 3 in the cytoplasm. Biding of KLMA_70191-SRPC-SRC to the translocator SEC61C SRCPC and SRC dissociation, no gene assigned.
- 2 H2O + 2 GTP + KLMA 70191 translocate 2 -> H+ + 2 phosphate + 2 GDP + KLMA 70191 translocate 3 in the cytoplasm. Biding of KLMA_70191-SRPC-SRC to the translocator SEC61C alternative SRCPC and SRC dissociation, no gene assigned.
- KLMA 70192 peptide -> KLMA 70192 folding in the cytoplasm. KLMA_70192 folding into c, no gene assigned.
- KLMA 70192 folding -> KLMA 70192 misfolding in the cytoplasm. KLMA_70192 Misfolding, no gene assigned.
- KLMA 70192 misfolding -> KLMA 70192 subunit in the cytoplasm. KLMA_70192 Misfolding, no gene assigned.
- 419 ATP + 419 H2O + KLMA 70192 subunit -> 419 H+ + 419 ADP + 419 phosphate + 22 L-glycine + 30 L-serine + 19 L-glutamate + 11 L-glutamine + 19 L-aspartate + 25 L-alanine + 14 L-asparagine + 15 L-arginine + 16 L-threonine + 3 L-cysteine + 4 L-tryptophan + 6 L-methionine + 21 L-leucine + 24 L-valine + 23 L-isoleucine + 23 L-lysine + 17 L-proline + 10 L-histidine + 17 L-phenylalanine + 5 L-tyrosine in the cytoplasm. r_KLMA_70192_subunit_degradation, no gene assigned.
- KLMA 70193 peptide -> KLMA 70193 folding in the cytoplasm. KLMA_70193 folding into c, no gene assigned.
- KLMA 70193 folding -> KLMA 70193 misfolding in the cytoplasm. KLMA_70193 Misfolding, no gene assigned.
- KLMA 70193 misfolding -> KLMA 70193 subunit in the cytoplasm. KLMA_70193 Misfolding, no gene assigned.
- 976 ATP + 976 H2O + KLMA 70193 subunit -> 976 H+ + 976 ADP + 976 phosphate + 49 L-glycine + 56 L-serine + 59 L-glutamate + 26 L-glutamine + 43 L-aspartate + 31 L-alanine + 32 L-asparagine + 21 L-arginine + 47 L-threonine + 17 L-cysteine + 9 L-tryptophan + 23 L-methionine + 63 L-leucine + 52 L-valine + 50 L-isoleucine + 51 L-lysine + 41 L-proline + 18 L-histidine + 33 L-phenylalanine + 31 L-tyrosine in the cytoplasm. r_KLMA_70193_subunit_degradation, no gene assigned.
- KLMA 70199 peptide -> KLMA 70199 translocate 1 in the cytoplasm. KLMA_70199 signal peptide recognition, no gene assigned.
- KLMA 70199 translocate 1 -> KLMA 70199 translocate 2 in the cytoplasm. KLMA_70199 signal peptide recognition, no gene assigned.
- 2 H2O + 2 GTP + KLMA 70199 translocate 2 -> H+ + 2 phosphate + 2 GDP + KLMA 70199 translocate 3 in the cytoplasm. Biding of KLMA_70199-SRPC-SRC to the translocator SEC61C SRCPC and SRC dissociation, no gene assigned.
- 2 H2O + 2 GTP + KLMA 70199 translocate 2 -> H+ + 2 phosphate + 2 GDP + KLMA 70199 translocate 3 in the cytoplasm. Biding of KLMA_70199-SRPC-SRC to the translocator SEC61C alternative SRCPC and SRC dissociation, no gene assigned.
- KLMA 70202 peptide -> KLMA 70202 translocate 1 in the cytoplasm. KLMA_70202 signal peptide recognition, no gene assigned.
- KLMA 70202 translocate 1 -> KLMA 70202 translocate 2 in the cytoplasm. KLMA_70202 signal peptide recognition, no gene assigned.
- 2 H2O + 2 GTP + KLMA 70202 translocate 2 -> H+ + 2 phosphate + 2 GDP + KLMA 70202 translocate 3 in the cytoplasm. Biding of KLMA_70202-SRPC-SRC to the translocator SEC61C SRCPC and SRC dissociation, no gene assigned.
- 2 H2O + 2 GTP + KLMA 70202 translocate 2 -> H+ + 2 phosphate + 2 GDP + KLMA 70202 translocate 3 in the cytoplasm. Biding of KLMA_70202-SRPC-SRC to the translocator SEC61C alternative SRCPC and SRC dissociation, no gene assigned.
- KLMA 70214 peptide -> KLMA 70214 translocate 1 in the cytoplasm. KLMA_70214_Post_translation_PSTA_sec_RAC_complex, no gene assigned.
- ATP + H2O + KLMA 70214 translocate 1 -> H+ + ADP + phosphate + KLMA 70214 translocate 2 in the cytoplasm. KLMA_70214_Post_translation_PSTA_sec_Ssa1_Ydj1_Snl1_complex, no gene assigned.
- KLMA 70214 translocate 2 -> KLMA 70214 translocate 3 in the cytoplasm. KLMA_70214_Post_translation_PSTA_sec_SEC61SEC63C_complex, no gene assigned.
- KLMA 70216 peptide -> KLMA 70216 translocate 1 in the cytoplasm. KLMA_70216 signal peptide recognition, no gene assigned.
- KLMA 70216 translocate 1 -> KLMA 70216 translocate 2 in the cytoplasm. KLMA_70216 signal peptide recognition, no gene assigned.
- 2 H2O + 2 GTP + KLMA 70216 translocate 2 -> H+ + 2 phosphate + 2 GDP + KLMA 70216 translocate 3 in the cytoplasm. Biding of KLMA_70216-SRPC-SRC to the translocator SEC61C SRCPC and SRC dissociation, no gene assigned.
- 2 H2O + 2 GTP + KLMA 70216 translocate 2 -> H+ + 2 phosphate + 2 GDP + KLMA 70216 translocate 3 in the cytoplasm. Biding of KLMA_70216-SRPC-SRC to the translocator SEC61C alternative SRCPC and SRC dissociation, no gene assigned.
- KLMA 70218 peptide -> KLMA 70218 translocate 1 in the cytoplasm. KLMA_70218_Post_translation_PSTB_sec_Sgt2_Get4_Get5_complex, no gene assigned.
- ATP + H2O + KLMA 70218 translocate 1 -> H+ + ADP + phosphate + KLMA 70218 translocate 2 in the cytoplasm. KLMA_70218_Post_translation_PSTB_sec_Get3_complex, no gene assigned.
- KLMA 70219 peptide -> KLMA 70219 folding in the cytoplasm. KLMA_70219 folding into c, no gene assigned.
- KLMA 70219 folding -> KLMA 70219 misfolding in the cytoplasm. KLMA_70219 Misfolding, no gene assigned.
- KLMA 70219 misfolding -> KLMA 70219 subunit in the cytoplasm. KLMA_70219 Misfolding, no gene assigned.
- 2462 ATP + 2462 H2O + KLMA 70219 subunit -> 2462 H+ + 2462 ADP + 2462 phosphate + 143 L-glycine + 140 L-serine + 166 L-glutamate + 80 L-glutamine + 87 L-aspartate + 185 L-alanine + 76 L-asparagine + 63 L-arginine + 103 L-threonine + 12 L-cysteine + 19 L-tryptophan + 42 L-methionine + 162 L-leucine + 121 L-valine + 120 L-isoleucine + 141 L-lysine + 80 L-proline + 31 L-histidine + 63 L-phenylalanine + 61 L-tyrosine in the cytoplasm. r_KLMA_70219_subunit_degradation, no gene assigned.
- KLMA 70223 peptide -> KLMA 70223 translocate 1 in the cytoplasm. KLMA_70223 signal peptide recognition, no gene assigned.
- KLMA 70223 translocate 1 -> KLMA 70223 translocate 2 in the cytoplasm. KLMA_70223 signal peptide recognition, no gene assigned.
- 2 H2O + 2 GTP + KLMA 70223 translocate 2 -> H+ + 2 phosphate + 2 GDP + KLMA 70223 translocate 3 in the cytoplasm. Biding of KLMA_70223-SRPC-SRC to the translocator SEC61C SRCPC and SRC dissociation, no gene assigned.
- 2 H2O + 2 GTP + KLMA 70223 translocate 2 -> H+ + 2 phosphate + 2 GDP + KLMA 70223 translocate 3 in the cytoplasm. Biding of KLMA_70223-SRPC-SRC to the translocator SEC61C alternative SRCPC and SRC dissociation, no gene assigned.
- KLMA 70249 peptide -> KLMA 70249 folding in the cytoplasm. KLMA_70249 folding into c, no gene assigned.
- KLMA 70249 folding -> KLMA 70249 misfolding in the cytoplasm. KLMA_70249 Misfolding, no gene assigned.
- KLMA 70249 misfolding -> KLMA 70249 subunit in the cytoplasm. KLMA_70249 Misfolding, no gene assigned.
- 397 ATP + 397 H2O + KLMA 70249 subunit -> 397 H+ + 397 ADP + 397 phosphate + 23 L-glycine + 25 L-serine + 24 L-glutamate + 4 L-glutamine + 13 L-aspartate + 24 L-alanine + 10 L-asparagine + 14 L-arginine + 16 L-threonine + 5 L-cysteine + L-tryptophan + 8 L-methionine + 28 L-leucine + 23 L-valine + 20 L-isoleucine + 16 L-lysine + 18 L-proline + 12 L-histidine + 15 L-phenylalanine + 8 L-tyrosine in the cytoplasm. r_KLMA_70249_subunit_degradation, no gene assigned.
- KLMA 70251 peptide -> KLMA 70251 translocate 1 in the cytoplasm. KLMA_70251 signal peptide recognition, no gene assigned.
- KLMA 70251 translocate 1 -> KLMA 70251 translocate 2 in the cytoplasm. KLMA_70251 signal peptide recognition, no gene assigned.
- 2 H2O + 2 GTP + KLMA 70251 translocate 2 -> H+ + 2 phosphate + 2 GDP + KLMA 70251 translocate 3 in the cytoplasm. Biding of KLMA_70251-SRPC-SRC to the translocator SEC61C SRCPC and SRC dissociation, no gene assigned.
- 2 H2O + 2 GTP + KLMA 70251 translocate 2 -> H+ + 2 phosphate + 2 GDP + KLMA 70251 translocate 3 in the cytoplasm. Biding of KLMA_70251-SRPC-SRC to the translocator SEC61C alternative SRCPC and SRC dissociation, no gene assigned.
- KLMA 70262 peptide -> KLMA 70262 translocate 1 in the cytoplasm. KLMA_70262 signal peptide recognition, no gene assigned.
- KLMA 70262 translocate 1 -> KLMA 70262 translocate 2 in the cytoplasm. KLMA_70262 signal peptide recognition, no gene assigned.
- 2 H2O + 2 GTP + KLMA 70262 translocate 2 -> H+ + 2 phosphate + 2 GDP + KLMA 70262 translocate 3 in the cytoplasm. Biding of KLMA_70262-SRPC-SRC to the translocator SEC61C SRCPC and SRC dissociation, no gene assigned.
- 2 H2O + 2 GTP + KLMA 70262 translocate 2 -> H+ + 2 phosphate + 2 GDP + KLMA 70262 translocate 3 in the cytoplasm. Biding of KLMA_70262-SRPC-SRC to the translocator SEC61C alternative SRCPC and SRC dissociation, no gene assigned.
- KLMA 70271 peptide -> KLMA 70271 folding in the cytoplasm. KLMA_70271 folding into c, no gene assigned.
- KLMA 70271 folding -> KLMA 70271 misfolding in the cytoplasm. KLMA_70271 Misfolding, no gene assigned.
- KLMA 70271 misfolding -> KLMA 70271 subunit in the cytoplasm. KLMA_70271 Misfolding, no gene assigned.
- 721 ATP + 721 H2O + KLMA 70271 subunit -> 721 H+ + 721 ADP + 721 phosphate + 48 L-glycine + 25 L-serine + 42 L-glutamate + 15 L-glutamine + 39 L-aspartate + 32 L-alanine + 22 L-asparagine + 19 L-arginine + 36 L-threonine + 3 L-cysteine + 12 L-tryptophan + 15 L-methionine + 49 L-leucine + 19 L-valine + 34 L-isoleucine + 41 L-lysine + 35 L-proline + 13 L-histidine + 29 L-phenylalanine + 28 L-tyrosine in the cytoplasm. r_KLMA_70271_subunit_degradation, no gene assigned.
- KLMA 70278 peptide -> KLMA 70278 folding in the cytoplasm. KLMA_70278 folding into c, no gene assigned.
- KLMA 70278 folding -> KLMA 70278 misfolding in the cytoplasm. KLMA_70278 Misfolding, no gene assigned.
- KLMA 70278 misfolding -> KLMA 70278 subunit in the cytoplasm. KLMA_70278 Misfolding, no gene assigned.
- 252 ATP + 252 H2O + KLMA 70278 subunit -> 252 H+ + 252 ADP + 252 phosphate + 2 L-glycine + 28 L-serine + 13 L-glutamate + 7 L-glutamine + 10 L-aspartate + 14 L-alanine + 14 L-asparagine + 4 L-arginine + 13 L-threonine + 2 L-cysteine + L-tryptophan + 4 L-methionine + 20 L-leucine + 13 L-valine + 10 L-isoleucine + 14 L-lysine + 9 L-proline + 5 L-histidine + 3 L-phenylalanine + 9 L-tyrosine in the cytoplasm. r_KLMA_70278_subunit_degradation, no gene assigned.
- KLMA 70281 peptide -> KLMA 70281 folding in the cytoplasm. KLMA_70281 folding into c, no gene assigned.
- KLMA 70281 folding -> KLMA 70281 misfolding in the cytoplasm. KLMA_70281 Misfolding, no gene assigned.
- KLMA 70281 misfolding -> KLMA 70281 subunit in the cytoplasm. KLMA_70281 Misfolding, no gene assigned.
- 744 ATP + 744 H2O + KLMA 70281 subunit -> 744 H+ + 744 ADP + 744 phosphate + 33 L-glycine + 34 L-serine + 40 L-glutamate + 18 L-glutamine + 47 L-aspartate + 56 L-alanine + 13 L-asparagine + 27 L-arginine + 29 L-threonine + 8 L-cysteine + 12 L-tryptophan + 11 L-methionine + 50 L-leucine + 27 L-valine + 35 L-isoleucine + 41 L-lysine + 31 L-proline + 17 L-histidine + 23 L-phenylalanine + 22 L-tyrosine in the cytoplasm. r_KLMA_70281_subunit_degradation, no gene assigned.
- KLMA 70289 peptide -> KLMA 70289 translocate 1 in the cytoplasm. KLMA_70289 signal peptide recognition, no gene assigned.
- KLMA 70289 translocate 1 -> KLMA 70289 translocate 2 in the cytoplasm. KLMA_70289 signal peptide recognition, no gene assigned.
- 2 H2O + 2 GTP + KLMA 70289 translocate 2 -> H+ + 2 phosphate + 2 GDP + KLMA 70289 translocate 3 in the cytoplasm. Biding of KLMA_70289-SRPC-SRC to the translocator SEC61C SRCPC and SRC dissociation, no gene assigned.
- 2 H2O + 2 GTP + KLMA 70289 translocate 2 -> H+ + 2 phosphate + 2 GDP + KLMA 70289 translocate 3 in the cytoplasm. Biding of KLMA_70289-SRPC-SRC to the translocator SEC61C alternative SRCPC and SRC dissociation, no gene assigned.
- KLMA 70295 peptide -> KLMA 70295 translocate 1 in the cytoplasm. KLMA_70295 signal peptide recognition, no gene assigned.
- KLMA 70295 translocate 1 -> KLMA 70295 translocate 2 in the cytoplasm. KLMA_70295 signal peptide recognition, no gene assigned.
- 2 H2O + 2 GTP + KLMA 70295 translocate 2 -> H+ + 2 phosphate + 2 GDP + KLMA 70295 translocate 3 in the cytoplasm. Biding of KLMA_70295-SRPC-SRC to the translocator SEC61C SRCPC and SRC dissociation, no gene assigned.
- 2 H2O + 2 GTP + KLMA 70295 translocate 2 -> H+ + 2 phosphate + 2 GDP + KLMA 70295 translocate 3 in the cytoplasm. Biding of KLMA_70295-SRPC-SRC to the translocator SEC61C alternative SRCPC and SRC dissociation, no gene assigned.
- KLMA 70301 peptide -> KLMA 70301 translocate 1 in the cytoplasm. KLMA_70301_Post_translation_PSTA_sec_RAC_complex, no gene assigned.
- ATP + H2O + KLMA 70301 translocate 1 -> H+ + ADP + phosphate + KLMA 70301 translocate 2 in the cytoplasm. KLMA_70301_Post_translation_PSTA_sec_Ssa1_Ydj1_Snl1_complex, no gene assigned.
- KLMA 70301 translocate 2 -> KLMA 70301 translocate 3 in the cytoplasm. KLMA_70301_Post_translation_PSTA_sec_SEC61SEC63C_complex, no gene assigned.
- KLMA 70312 peptide -> KLMA 70312 folding in the cytoplasm. KLMA_70312 folding into c, no gene assigned.
- KLMA 70312 folding -> KLMA 70312 misfolding in the cytoplasm. KLMA_70312 Misfolding, no gene assigned.
- KLMA 70312 misfolding -> KLMA 70312 subunit in the cytoplasm. KLMA_70312 Misfolding, no gene assigned.
- 977 ATP + 977 H2O + KLMA 70312 subunit -> 977 H+ + 977 ADP + 977 phosphate + 47 L-glycine + 67 L-serine + 50 L-glutamate + 23 L-glutamine + 36 L-aspartate + 35 L-alanine + 40 L-asparagine + 29 L-arginine + 52 L-threonine + 11 L-cysteine + 4 L-tryptophan + 15 L-methionine + 79 L-leucine + 42 L-valine + 54 L-isoleucine + 60 L-lysine + 31 L-proline + 18 L-histidine + 31 L-phenylalanine + 29 L-tyrosine in the cytoplasm. r_KLMA_70312_subunit_degradation, no gene assigned.
- KLMA 70313 peptide -> KLMA 70313 translocate 1 in the cytoplasm. KLMA_70313 signal peptide recognition, no gene assigned.
- KLMA 70313 translocate 1 -> KLMA 70313 translocate 2 in the cytoplasm. KLMA_70313 signal peptide recognition, no gene assigned.
- 2 H2O + 2 GTP + KLMA 70313 translocate 2 -> H+ + 2 phosphate + 2 GDP + KLMA 70313 translocate 3 in the cytoplasm. Biding of KLMA_70313-SRPC-SRC to the translocator SEC61C SRCPC and SRC dissociation, no gene assigned.
- 2 H2O + 2 GTP + KLMA 70313 translocate 2 -> H+ + 2 phosphate + 2 GDP + KLMA 70313 translocate 3 in the cytoplasm. Biding of KLMA_70313-SRPC-SRC to the translocator SEC61C alternative SRCPC and SRC dissociation, no gene assigned.
- KLMA 70349 peptide -> KLMA 70349 folding in the cytoplasm. KLMA_70349 folding into c, no gene assigned.
- KLMA 70349 folding -> KLMA 70349 misfolding in the cytoplasm. KLMA_70349 Misfolding, no gene assigned.
- KLMA 70349 misfolding -> KLMA 70349 subunit in the cytoplasm. KLMA_70349 Misfolding, no gene assigned.
- 430 ATP + 430 H2O + KLMA 70349 subunit -> 430 H+ + 430 ADP + 430 phosphate + 28 L-glycine + 20 L-serine + 22 L-glutamate + 17 L-glutamine + 21 L-aspartate + 34 L-alanine + 9 L-asparagine + 20 L-arginine + 18 L-threonine + 6 L-cysteine + 3 L-tryptophan + 6 L-methionine + 31 L-leucine + 21 L-valine + 18 L-isoleucine + 16 L-lysine + 15 L-proline + 13 L-histidine + 7 L-phenylalanine + 7 L-tyrosine in the cytoplasm. r_KLMA_70349_subunit_degradation, no gene assigned.
- KLMA 70354 peptide -> KLMA 70354 translocate 1 in the cytoplasm. KLMA_70354_Post_translation_PSTA_sec_RAC_complex, no gene assigned.
- ATP + H2O + KLMA 70354 translocate 1 -> H+ + ADP + phosphate + KLMA 70354 translocate 2 in the cytoplasm. KLMA_70354_Post_translation_PSTA_sec_Ssa1_Ydj1_Snl1_complex, no gene assigned.
- KLMA 70354 translocate 2 -> KLMA 70354 translocate 3 in the cytoplasm. KLMA_70354_Post_translation_PSTA_sec_SEC61SEC63C_complex, no gene assigned.
- KLMA 70370 peptide -> KLMA 70370 folding in the cytoplasm. KLMA_70370 folding into c, no gene assigned.
- KLMA 70370 folding -> KLMA 70370 misfolding in the cytoplasm. KLMA_70370 Misfolding, no gene assigned.
- KLMA 70370 misfolding -> KLMA 70370 subunit in the cytoplasm. KLMA_70370 Misfolding, no gene assigned.
- 362 ATP + 362 H2O + KLMA 70370 subunit -> 362 H+ + 362 ADP + 362 phosphate + 14 L-glycine + 17 L-serine + 14 L-glutamate + 14 L-glutamine + 20 L-aspartate + 16 L-alanine + 14 L-asparagine + 14 L-arginine + 11 L-threonine + 7 L-cysteine + 5 L-tryptophan + 8 L-methionine + 27 L-leucine + 24 L-valine + 18 L-isoleucine + 15 L-lysine + 11 L-proline + 9 L-histidine + 9 L-phenylalanine + 13 L-tyrosine in the cytoplasm. r_KLMA_70370_subunit_degradation, no gene assigned.
- KLMA 70371 peptide -> KLMA 70371 folding in the cytoplasm. KLMA_70371 folding into c, no gene assigned.
- KLMA 70371 folding -> KLMA 70371 misfolding in the cytoplasm. KLMA_70371 Misfolding, no gene assigned.
- KLMA 70371 misfolding -> KLMA 70371 subunit in the cytoplasm. KLMA_70371 Misfolding, no gene assigned.
- 721 ATP + 721 H2O + KLMA 70371 subunit -> 721 H+ + 721 ADP + 721 phosphate + 48 L-glycine + 25 L-serine + 42 L-glutamate + 15 L-glutamine + 39 L-aspartate + 32 L-alanine + 22 L-asparagine + 19 L-arginine + 36 L-threonine + 3 L-cysteine + 12 L-tryptophan + 15 L-methionine + 49 L-leucine + 19 L-valine + 34 L-isoleucine + 41 L-lysine + 35 L-proline + 13 L-histidine + 29 L-phenylalanine + 28 L-tyrosine in the cytoplasm. r_KLMA_70371_subunit_degradation, no gene assigned.
- KLMA 70377 peptide -> KLMA 70377 translocate 1 in the cytoplasm. KLMA_70377 signal peptide recognition, no gene assigned.
- KLMA 70377 translocate 1 -> KLMA 70377 translocate 2 in the cytoplasm. KLMA_70377 signal peptide recognition, no gene assigned.
- 2 H2O + 2 GTP + KLMA 70377 translocate 2 -> H+ + 2 phosphate + 2 GDP + KLMA 70377 translocate 3 in the cytoplasm. Biding of KLMA_70377-SRPC-SRC to the translocator SEC61C SRCPC and SRC dissociation, no gene assigned.
- 2 H2O + 2 GTP + KLMA 70377 translocate 2 -> H+ + 2 phosphate + 2 GDP + KLMA 70377 translocate 3 in the cytoplasm. Biding of KLMA_70377-SRPC-SRC to the translocator SEC61C alternative SRCPC and SRC dissociation, no gene assigned.
- KLMA 70381 peptide -> KLMA 70381 translocate 1 in the cytoplasm. KLMA_70381_Post_translation_PSTA_sec_RAC_complex, no gene assigned.
- ATP + H2O + KLMA 70381 translocate 1 -> H+ + ADP + phosphate + KLMA 70381 translocate 2 in the cytoplasm. KLMA_70381_Post_translation_PSTA_sec_Ssa1_Ydj1_Snl1_complex, no gene assigned.
- KLMA 70381 translocate 2 -> KLMA 70381 translocate 3 in the cytoplasm. KLMA_70381_Post_translation_PSTA_sec_SEC61SEC63C_complex, no gene assigned.
- KLMA 70382 peptide -> KLMA 70382 translocate 1 in the cytoplasm. KLMA_70382_Post_translation_PSTA_sec_RAC_complex, no gene assigned.